Glycine, serine, alanine, and threonine metabolism in Bacteroides sp. 1_1_6
Subsystem of AGORA 1.03 Bacteroides sp. 1_1_6, a genome-scale metabolic model of Bacteroides sp. 1_1_6. It holds 19 reactions and 23 genes.

1. aspartate kinase, irreversible
   L-aspartate(1-) + ATP => 4-Phospho-L-aspartate + ADP  (cytosol)
   Genes: 469586.3.peg.1650 or 469586.3.peg.4370 or 469586.3.peg.4413

2. aspartate-semialdehyde dehydrogenase, EC 1.2.1.11
   L-Aspartate 4-semialdehyde + NADP+ + phosphate <=> 4-Phospho-L-aspartate + H+ + NADPH  (cytosol)
   Genes: 469586.3.peg.3438

3. Choline sulfate sulfohydrolase, EC 3.1.6.6
   Choline sulfate + H2O => Choline + H+ + sulfate  (cytosol)
   Genes: 469586.3.peg.1744 or 469586.3.peg.3071 or 469586.3.peg.3598

4. homoserine dehydrogenase (NADH)
   L-homoserine + NAD+ <=> L-Aspartate 4-semialdehyde + H+ + NADH  (cytosol)
   Genes: 469586.3.peg.4370

5. homoserine dehydrogenase (NADPH), EC 1.1.1.3
   L-homoserine + NADP+ <=> L-Aspartate 4-semialdehyde + H+ + NADPH  (cytosol)
   Genes: 469586.3.peg.4370

6. homoserine kinase, EC 2.7.1.39
   ATP + L-homoserine => ADP + H+ + O-phosphonato-L-homoserine(2-)  (cytosol)
   Genes: 469586.3.peg.4369 or 469586.3.peg.912

7. Threonine Synthase, EC 4.2.3.1
   H2O + O-phosphonato-L-homoserine(2-) => phosphate + L-threonine  (cytosol)
   Genes: 469586.3.peg.4368

8. Threonine aldolase
   L-threonine => acetaldehyde + Glycine  (cytosol)
   Genes: 469586.3.peg.4062

9. glycine-cleavage complex, EC 1.4.4.2
   Glycine + H+ + Lipoylprotein => S-Aminomethyldihydrolipoylprotein + CO2  (cytosol)
   Genes: 469586.3.peg.324

10. glycine cleavage complex, EC 2.1.2.10
   S-Aminomethyldihydrolipoylprotein + 5,6,7,8-Tetrahydrofolate => Dihydrolipolprotein + 5,10-Methylenetetrahydrofolate + Ammonium  (cytosol)
   Genes: 469586.3.peg.4660 and 469586.3.peg.4889

11. glycine-cleavage complex, EC 1.8.1.4
   Dihydrolipolprotein + NAD+ => H+ + Lipoylprotein + NADH  (cytosol)
   Genes: 469586.3.peg.1910 or (469586.3.peg.324 and 469586.3.peg.4660) or 469586.3.peg.4660

12. Glycine Hydroxymethyltransferase, Reversible, EC 2.1.2.1
   L-serine + 5,6,7,8-Tetrahydrofolate <=> Glycine + H2O + 5,10-Methylenetetrahydrofolate  (cytosol)
   Genes: 469586.3.peg.730

13. glycine C-acetyltransferase, EC 2.3.1.29, 2.3.1.37
   Acetyl-CoA + Glycine <=> L-2-amino-3-oxobutanoic acid + CoA  (cytosol)
   Genes: 469586.3.peg.4409 or 469586.3.peg.609

14. L-2-amino-3-oxobutanoate decarboxylation (spontaneous), EC 1.1.1.381
   L-2-amino-3-oxobutanoic acid + H+ => ammonioacetone + CO2  (cytosol)

15. L-threonine dehydrogenase, EC 1.1.1.103
   NAD+ + L-threonine => L-2-amino-3-oxobutanoic acid + H+ + NADH  (cytosol)
   Genes: 469586.3.peg.4408

16. L-Threonine Deaminase, EC 4.3.1.19
   L-threonine => 2-Oxobutanoate + Ammonium  (cytosol)

17. 3-Phospho-D-glycerateNAD+ 2-oxidoreductase
   3-Phospho-D-glycerate + NAD+ <=> 3-phosphonatooxypyruvate(3-) + H+ + NADH  (cytosol)
   Genes: 469586.3.peg.263 or 469586.3.peg.319

18. Phosphoserine Transaminase, EC 2.6.1.52
   3-phosphonatooxypyruvate(3-) + L-glutamate(1-) => 2-Oxoglutarate + O-Phospho-L-serine  (cytosol)
   Genes: 469586.3.peg.318

19. Phosphoserine Phosphatase (L-Serine), EC 3.1.3.3
   H2O + O-Phospho-L-serine => phosphate + L-serine  (cytosol)
   Genes: 469586.3.peg.633